# Biosynthesis of secondary metabolites - Corynebacterium poyangense (part 2 of 2)
KEGG pathway cpoy01110
Organism: Corynebacterium poyangense (Prokaryotes > Bacteria > Actinomycetota > Corynebacterium)
The steps and any description are KEGG's general ones. This genome's genes are matched to them by orthology.

Further reactions:
Pyruvate <=> Phosphoenolpyruvate. ATP + Pyruvate <=> ADP + Phosphoenolpyruvate (R00200, EC 2.7.1.40). Catalysed by pyruvate kinase: pyk (GP475_07545).
Pyruvate <=> Acetyl-CoA. Pyruvate + CoA + NAD+ <=> Acetyl-CoA + CO2 + NADH + H+ (R00209, EC 1.2.1.104). Catalysed by pyruvate dehydrogenase E1 component: aceE (GP475_08190); dihydrolipoyl dehydrogenase: lpdA; pyruvate dehydrogenase E2 component (dihydrolipoyllysine-residue acetyltransferase): sucB (GP475_08020).
Oxaloacetate <=> Phosphoenolpyruvate. GTP + Oxaloacetate <=> GDP + Phosphoenolpyruvate + CO2 (R00431, EC 4.1.1.32). Catalysed by phosphoenolpyruvate carboxykinase (GTP): GP475_11540.
Oxaloacetate <=> Phosphoenolpyruvate. ITP + Oxaloacetate <=> IDP + Phosphoenolpyruvate + CO2 (R00726, EC 4.1.1.32). Catalysed by phosphoenolpyruvate carboxykinase (GTP): GP475_11540.
L-Tyrosine <=> 3-(4-Hydroxyphenyl)pyruvate. L-Tyrosine + 2-Oxoglutarate <=> 3-(4-Hydroxyphenyl)pyruvate + L-Glutamate (R00734, EC 2.6.1.9). Catalysed by histidinol-phosphate aminotransferase: hisC, GP475_07650.
Isopentenyl diphosphate + Geranyl diphosphate <=> 2-cis,6-trans-Farnesyl diphosphate. Geranyl diphosphate + Isopentenyl diphosphate <=> 2-cis,6-trans-Farnesyl diphosphate + Diphosphate (R08528, EC 2.5.1.68). Catalysed by short-chain Z-isoprenyl diphosphate synthase: GP475_04255.
Dimethylallyl diphosphate <=> tRNA containing 6-isopentenyladenosine. Dimethylallyl diphosphate + tRNA adenine <=> Diphosphate + tRNA containing 6-isopentenyladenosine (R01122, EC 2.5.1.75). Catalysed by tRNA dimethylallyltransferase: miaA (GP475_06945).
Dimethylallyl diphosphate <=> 1-Hydroxy-2-methyl-2-butenyl 4-diphosphate. Dimethylallyl diphosphate + 2 Oxidized ferredoxin + H2O <=> 1-Hydroxy-2-methyl-2-butenyl 4-diphosphate + 2 Reduced ferredoxin + 2 H+ (R08210, EC 1.17.7.4). Catalysed by 4-hydroxy-3-methylbut-2-en-1-yl diphosphate reductase: GP475_04355.
2,3-Dihydroxybenzoate <=> Enterochelin. 6 ATP + 3 2,3-Dihydroxybenzoate + 3 L-Serine <=> Enterochelin + 6 AMP + 6 Diphosphate (R07644, EC 6.3.2.14). Catalysed by enterobactin synthetase component D / holo-[acyl-carrier protein] synthase: GP475_07150.
L-Valine <=> 3-Methyl-2-oxobutanoic acid. L-Valine + Pyruvate <=> 3-Methyl-2-oxobutanoic acid + L-Alanine (R01215, EC 2.6.1.66). Catalysed by alanine-synthesizing transaminase: GP475_11270.
2-Oxoglutarate <=> Succinyl-CoA. 2-Oxoglutarate + CoA + NAD+ <=> Succinyl-CoA + CO2 + NADH + H+ (R08549, EC 1.2.1.105). Catalysed by dihydrolipoyl dehydrogenase: lpdA; multifunctional 2-oxoglutarate metabolism enzyme: GP475_04690.
L-Glutamate <=> 2-Oxoglutarate. 2 L-Glutamate + NADP+ <=> L-Glutamine + 2-Oxoglutarate + NADPH + H+ (R00114, EC 1.4.1.13). Catalysed by glutamate synthase (NADPH) large chain: gltB (GP475_00855); glutamate synthase (NADPH) small chain: gltD (GP475_00860).
L-Glutamate <=> L-Glutamyl 5-phosphate. ATP + L-Glutamate <=> ADP + L-Glutamyl 5-phosphate (R00239, EC 2.7.2.11). Catalysed by glutamate 5-kinase: GP475_09120.
L-Glutamate <=> N-Acetyl-L-glutamate. Acetyl-CoA + L-Glutamate <=> CoA + N-Acetyl-L-glutamate (R00259, EC 2.3.1.1). Catalysed by glutamate N-acetyltransferase / amino-acid N-acetyltransferase: argJ (GP475_05500); N-acetylglutamate synthase: GP475_10940.
N-Acetyl-L-glutamate <=> N-Acetyl-L-glutamate 5-phosphate. ATP + N-Acetyl-L-glutamate <=> ADP + N-Acetyl-L-glutamate 5-phosphate (R02649, EC 2.7.2.8). Catalysed by acetylglutamate kinase: argB (GP475_05505).
Uroporphyrinogen I <=> Coproporphyrinogen I. Uroporphyrinogen I <=> Coproporphyrinogen I + 4 CO2 (R04972, EC 4.1.1.37). Catalysed by uroporphyrinogen decarboxylase: hemE.
Coproporphyrinogen III <=> Coproporphyrin III. Coproporphyrinogen III + 3 Oxygen <=> Coproporphyrin III + 3 Hydrogen peroxide (R04178, EC 1.3.3.15). Catalysed by protoporphyrinogen/coproporphyrinogen III oxidase: GP475_01945.
Heme <=> Heme O. Heme + H2O + trans,trans-Farnesyl diphosphate <=> Heme O + Diphosphate (R07411, EC 2.5.1.141). Catalysed by heme o synthase: GP475_06165.
Heme O <=> Heme A. Heme O + H2O + 2 Acceptor <=> Heme A + 2 Reduced acceptor (R07412, EC 1.17.99.9). Catalysed by heme a synthase: GP475_06155.
3-Phospho-D-glycerate <=> 3-Phospho-D-glyceroyl phosphate. ATP + 3-Phospho-D-glycerate <=> ADP + 3-Phospho-D-glyceroyl phosphate (R01512, EC 2.7.2.3). Catalysed by phosphoglycerate kinase: pgk (GP475_06210).
3-Phospho-D-glycerate <=> 3-Phosphonooxypyruvate. 3-Phospho-D-glycerate + NAD+ <=> 3-Phosphonooxypyruvate + NADH + H+ (R01513, EC 1.1.1.95). Catalysed by D-3-phosphoglycerate dehydrogenase / 2-oxoglutarate reductase: GP475_05175.
L-Serine <=> Pyruvate. L-Serine <=> Pyruvate + Ammonia (R00220, EC 4.3.1.17, 4.3.1.19). Catalysed by L-serine dehydratase: GP475_06450; threonine dehydratase: ilvA (GP475_07720).
L-Serine <=> O-Phospho-L-serine. O-Phospho-L-serine + H2O <=> L-Serine + Orthophosphate (R00582, EC 3.1.3.3). Catalysed by phosphoserine phosphatase: serB (GP475_09830).
O-Phospho-L-serine <=> 3-Phosphonooxypyruvate. O-Phospho-L-serine + 2-Oxoglutarate <=> 3-Phosphonooxypyruvate + L-Glutamate (R04173, EC 2.6.1.52). Catalysed by phosphoserine aminotransferase: serC (GP475_03660).
L-Cystathionine <=> L-Homocysteine. L-Cystathionine + H2O <=> L-Homocysteine + Ammonia + Pyruvate (R01286, EC 4.4.1.13). Catalysed by cysteine-S-conjugate beta-lyase: GP475_08405.
2-(2'-Methylthio)ethylmalic acid <=> 3-(2'-Methylthio)ethylmalic acid (R08620, EC 4.2.1.170). Catalysed by 3-isopropylmalate/(R)-2-methylmalate dehydratase large subunit: leuC.
2-Oxo-5-methylthiopentanoic acid <=> Homomethionine. 2-Oxo-5-methylthiopentanoic acid + L-Amino acid <=> Homomethionine + 2-Oxo acid (R08622, EC 2.6.1.-). Catalysed by branched-chain amino acid aminotransferase: GP475_08010.
L-Homocysteine <=> L-Methionine. 5-Methyltetrahydropteroyltri-L-glutamate + L-Homocysteine <=> Tetrahydropteroyltri-L-glutamate + L-Methionine (R04405, EC 2.1.1.14). Catalysed by 5-methyltetrahydropteroyltriglutamate--homocysteine methyltransferase: metE (GP475_06090), GP475_07730.
D-Glycerate <=> 2-Phospho-D-glycerate. D-Glycerate + ATP <=> 2-Phospho-D-glycerate + ADP (R08572, EC 2.7.1.165). Catalysed by glycerate 2-kinase: GP475_07520.
2-Phospho-D-glycerate <=> Phosphoenolpyruvate. 2-Phospho-D-glycerate <=> Phosphoenolpyruvate + H2O (R00658, EC 4.2.1.11). Catalysed by enolase 1/2/3: GP475_04175.
2-Phospho-D-glycerate <=> 3-Phospho-D-glycerate (R01518, EC 5.4.2.11). Catalysed by 2,3-bisphosphoglycerate-dependent phosphoglycerate mutase: GP475_01845.
Ammonia <=> L-Glutamine. L-Glutamine + H2O <=> L-Glutamate + Ammonia (R00256, EC 3.5.1.2, 6.3.5.5). Catalysed by carbamoyl-phosphate synthase large subunit: carB; carbamoyl-phosphate synthase small subunit: carA; phosphoribosylformylglycinamidine synthase subunit PurQ / glutaminase: purQ (GP475_10250).
L-Proline <=> (S)-1-Pyrroline-5-carboxylate. L-Proline + NAD+ <=> (S)-1-Pyrroline-5-carboxylate + NADH + H+ (R01248, EC 1.5.1.2). Catalysed by pyrroline-5-carboxylate reductase: proC (GP475_01875).
L-Proline <=> (S)-1-Pyrroline-5-carboxylate. L-Proline + NADP+ <=> (S)-1-Pyrroline-5-carboxylate + NADPH + H+ (R01251, EC 1.5.1.2). Catalysed by pyrroline-5-carboxylate reductase: proC.
L-Proline <=> (S)-1-Pyrroline-5-carboxylate. L-Proline + Quinone <=> (S)-1-Pyrroline-5-carboxylate + Hydroquinone (R01253, EC 1.5.5.2). Catalysed by RHH-type transcriptional regulator, proline utilization regulon repressor / proline dehydrogenase / delta 1-pyrroline-5-carboxylate dehydrogenase: GP475_11240.
ATP + Glycerol <=> ADP + sn-Glycerol 3-phosphate (R00847, EC 2.7.1.30). Catalysed by glycerol kinase: glpK (GP475_11795).
Links sn-Glycerol 3-phosphate and Glycerol. sn-Glycerol 3-phosphate + H2O <=> Glycerol + Orthophosphate (R00841, EC 3.1.3.21). Catalysed by glycerol-1-phosphatase: GP475_05570.
Links Triacylglycerol and 1,2-Diacyl-sn-glycerol. Triacylglycerol + H2O <=> 1,2-Diacyl-sn-glycerol + Fatty acid (R02250, EC 3.1.1.3). Catalysed by triacylglycerol lipase: GP475_05830.
Phosphatidate <=> CDP-diacylglycerol. CTP + Phosphatidate <=> Diphosphate + CDP-diacylglycerol (R01799, EC 2.7.7.41). Catalysed by phosphatidate cytidylyltransferase: GP475_07290.
CDP-diacylglycerol <=> Phosphatidylcholine. CDP-diacylglycerol + Choline <=> CMP + Phosphatidylcholine (R05794, EC 2.7.8.24). Catalysed by phosphatidylcholine synthase: GP475_04085.
Phosphatidate <=> 1-Acyl-sn-glycerol 3-phosphate. Phosphatidate + CoA <=> 1-Acyl-sn-glycerol 3-phosphate + Acyl-CoA (R02241, EC 2.3.1.51). Catalysed by 1-acyl-sn-glycerol-3-phosphate acyltransferase: GP475_07935.
1,2-Diacyl-sn-glycerol <=> Phosphatidate. ATP + 1,2-Diacyl-sn-glycerol <=> ADP + Phosphatidate (R02240, EC 2.7.1.107). Catalysed by diacylglycerol kinase (ATP): GP475_00220.
Links Triacylglycerol and 1,2-Diacyl-sn-glycerol. Triacylglycerol + CoA <=> 1,2-Diacyl-sn-glycerol + Acyl-CoA (R02251, EC 2.3.1.20). Catalysed by diacylglycerol O-acyltransferase / trehalose O-mycolyltransferase / mycolyltransferase Ag85: GP475_11645.
ADP <=> ATP. ATP + NDP <=> ADP + Nucleoside triphosphate (R00331, EC 2.7.4.6). Catalysed by nucleoside-diphosphate kinase: GP475_09150.
L-Glutamate 5-semialdehyde <=> L-Glutamyl 5-phosphate. L-Glutamate 5-semialdehyde + Orthophosphate + NADP+ <=> L-Glutamyl 5-phosphate + NADPH + H+ (R03313, EC 1.2.1.41). Catalysed by glutamate-5-semialdehyde dehydrogenase: GP475_09090.
N-Acetyl-L-glutamate 5-semialdehyde <=> N-Acetyl-L-glutamate 5-phosphate. N-Acetyl-L-glutamate 5-semialdehyde + Orthophosphate + NADP+ <=> N-Acetyl-L-glutamate 5-phosphate + NADPH + H+ (R03443, EC 1.2.1.38). Catalysed by N-acetyl-gamma-glutamyl-phosphate reductase: GP475_05495.
sn-Glycerol 3-phosphate <=> Glycerone phosphate. sn-Glycerol 3-phosphate + NAD+ <=> Glycerone phosphate + NADH + H+ (R00842, EC 1.1.1.94). Catalysed by glycerol-3-phosphate dehydrogenase (NAD(P)+): GP475_05320.
sn-Glycerol 3-phosphate <=> Glycerone phosphate. sn-Glycerol 3-phosphate + NADP+ <=> Glycerone phosphate + NADPH + H+ (R00844, EC 1.1.1.94). Catalysed by glycerol-3-phosphate dehydrogenase (NAD(P)+): GP475_05320.
sn-Glycerol 3-phosphate <=> Glycerone phosphate. sn-Glycerol 3-phosphate + FAD <=> Glycerone phosphate + FADH2 (R00848, EC 1.1.5.3). Catalysed by glycerol-3-phosphate dehydrogenase: GP475_00235, GP475_11805.
D-Ribulose 5-phosphate <=> D-Xylulose 5-phosphate (R01529, EC 5.1.3.1). Catalysed by ribulose-phosphate 3-epimerase: rpe (GP475_06265).
2-Polyprenyl-6-methoxy-1,4-benzoquinone <=> 2-Polyprenyl-3-methyl-6-methoxy-1,4-benzoquinone. 2-Polyprenyl-6-methoxy-1,4-benzoquinone + S-Adenosyl-L-methionine <=> 2-Polyprenyl-3-methyl-6-methoxy-1,4-benzoquinone + S-Adenosyl-L-homocysteine (R08774). Catalysed by demethylmenaquinone methyltransferase / 2-methoxy-6-polyprenyl-1,4-benzoquinol methylase: GP475_02055.
D-Fructose 6-phosphate <=> D-Fructose 1,6-bisphosphate. ATP + D-Fructose 6-phosphate <=> ADP + D-Fructose 1,6-bisphosphate (R00756, EC 2.7.1.11). Catalysed by ATP-dependent phosphofructokinase / diphosphate-dependent phosphofructokinase: GP475_05075.
D-Fructose 1,6-bisphosphate <=> Glycerone phosphate + D-Glyceraldehyde 3-phosphate (R01068, EC 4.1.2.13). Catalysed by fructose-bisphosphate aldolase, class I: GP475_11190; fructose-bisphosphate aldolase, class II: fbaA (GP475_11100).
D-Glyceraldehyde 3-phosphate <=> Glycerone phosphate (R01015, EC 5.3.1.1). Catalysed by triosephosphate isomerase (TIM): GP475_06205.
D-Glyceraldehyde 3-phosphate <=> 3-Phospho-D-glyceroyl phosphate. D-Glyceraldehyde 3-phosphate + Orthophosphate + NAD+ <=> 3-Phospho-D-glyceroyl phosphate + NADH + H+ (R01061, EC 1.2.1.12). Catalysed by glyceraldehyde 3-phosphate dehydrogenase (phosphorylating): GP475_04075, gap (GP475_06215).
D-Glyceraldehyde 3-phosphate + D-Fructose 6-phosphate <=> D-Erythrose 4-phosphate + D-Xylulose 5-phosphate. D-Fructose 6-phosphate + D-Glyceraldehyde 3-phosphate <=> D-Erythrose 4-phosphate + D-Xylulose 5-phosphate (R01067, EC 2.2.1.1). Catalysed by transketolase: GP475_06170.
D-Glyceraldehyde 3-phosphate + Sedoheptulose 7-phosphate <=> D-Xylulose 5-phosphate + D-Ribose 5-phosphate. Sedoheptulose 7-phosphate + D-Glyceraldehyde 3-phosphate <=> D-Ribose 5-phosphate + D-Xylulose 5-phosphate (R01641, EC 2.2.1.1). Catalysed by transketolase: GP475_06170.
D-Ribose 5-phosphate <=> 5-Phospho-alpha-D-ribose 1-diphosphate. ATP + D-Ribose 5-phosphate <=> AMP + 5-Phospho-alpha-D-ribose 1-diphosphate (R01049, EC 2.7.6.1). Catalysed by ribose-phosphate pyrophosphokinase: GP475_04135.
D-Ribose 5-phosphate <=> D-Ribulose 5-phosphate (R01056, EC 5.3.1.6). Catalysed by ribose 5-phosphate isomerase B: GP475_09450.
D-Glyceraldehyde 3-phosphate + Sedoheptulose 7-phosphate <=> D-Erythrose 4-phosphate + D-Fructose 6-phosphate. Sedoheptulose 7-phosphate + D-Glyceraldehyde 3-phosphate <=> D-Erythrose 4-phosphate + D-Fructose 6-phosphate (R08575, EC 2.2.1.2). Catalysed by transaldolase: tal (GP475_06175).
D-Fructose 6-phosphate <=> D-Fructose 1,6-bisphosphate. D-Fructose 1,6-bisphosphate + H2O <=> D-Fructose 6-phosphate + Orthophosphate (R00762, EC 3.1.3.11). Catalysed by fructose-1,6-bisphosphatase II: glpX (GP475_04335).
D-Fructose 6-phosphate <=> D-Fructose 1,6-bisphosphate. Diphosphate + D-Fructose 6-phosphate <=> Orthophosphate + D-Fructose 1,6-bisphosphate (R00764, EC 2.7.1.90). Catalysed by ATP-dependent phosphofructokinase / diphosphate-dependent phosphofructokinase: GP475_05075.
2-Oxoadipate <=> Glutaryl-CoA. 2-Oxoadipate + CoA + NAD+ <=> Glutaryl-CoA + CO2 + NADH + H+ (R01933, EC 1.2.1.-). Catalysed by dihydrolipoyl dehydrogenase: lpdA.
Glutaryl-CoA <=> Crotonoyl-CoA. Glutaryl-CoA + Electron-transferring flavoprotein <=> Crotonoyl-CoA + Reduced electron-transferring flavoprotein + CO2 (R02488, EC 1.3.8.6). Catalysed by glutaryl-CoA dehydrogenase: GP475_00275, GP475_00590, GP475_09350.
Indole <=> L-Tryptophan. L-Serine + Indole <=> L-Tryptophan + H2O (R00674, EC 4.2.1.20). Catalysed by tryptophan synthase alpha chain: trpA; tryptophan synthase beta chain: trpB.
Urea <=> Urea-1-carboxylate. ATP + Urea + HCO3- <=> ADP + Orthophosphate + Urea-1-carboxylate (R00774, EC 6.3.4.6). Catalysed by urea/guanidine carboxylase: GP475_11060.
Propanoyl-CoA <=> (S)-Methylmalonyl-CoA. ATP + Propanoyl-CoA + HCO3- <=> ADP + Orthophosphate + (S)-Methylmalonyl-CoA (R01859, EC 6.4.1.3). Catalysed by acetyl-CoA/propionyl-CoA/long-chain acyl-CoA carboxylase, biotin carboxylase, biotin carboxyl carrier protein: GP475_03030; propionyl-CoA/long-chain acyl-CoA carboxylase carboxyl transferase subunit: GP475_03065, GP475_03070; acyl-CoA carboxylase epsilon subunit: GP475_03060.
Prephenate <=> 3-(4-Hydroxyphenyl)pyruvate. Prephenate + NAD+ <=> 3-(4-Hydroxyphenyl)pyruvate + CO2 + NADH + H+ (R01728, EC 1.3.1.12). Catalysed by prephenate dehydrogenase: GP475_01095.
Isocitrate <=> Oxalosuccinate. Isocitrate + NADP+ <=> Oxalosuccinate + NADPH + H+ (R01899, EC 1.1.1.42). Catalysed by isocitrate dehydrogenase: GP475_02890.
Oxalosuccinate <=> 2-Oxoglutarate. Oxalosuccinate <=> 2-Oxoglutarate + CO2 (R00268, EC 1.1.1.42). Catalysed by isocitrate dehydrogenase: GP475_02890.
(S)-Malate <=> Oxaloacetate. (S)-Malate + Quinone <=> Oxaloacetate + Hydroquinone (R00361, EC 1.1.5.4). Catalysed by malate dehydrogenase (quinone): mqo (GP475_07220).
(S)-Malate <=> Fumarate. (S)-Malate <=> Fumarate + H2O (R01082, EC 4.2.1.2). Catalysed by fumarate hydratase, class II: GP475_04330.
D-Glucose 1-phosphate <=> alpha-D-Glucose 6-phosphate (R00959, EC 5.4.2.2). Catalysed by phosphoglucomutase: GP475_09955.
alpha-D-Glucose 6-phosphate <=> beta-D-Glucose 6-phosphate (R02739, EC 5.3.1.9). Catalysed by glucose-6-phosphate isomerase: GP475_03740.
beta-D-Glucose 6-phosphate <=> D-Glucono-1,5-lactone 6-phosphate. beta-D-Glucose 6-phosphate + NADP+ <=> D-Glucono-1,5-lactone 6-phosphate + NADPH + H+ (R02736, EC 1.1.1.363, 1.1.1.49). Catalysed by glucose-6-phosphate 1-dehydrogenase: GP475_06180.
6-Phospho-D-gluconate <=> D-Ribulose 5-phosphate. 6-Phospho-D-gluconate + NADP+ <=> D-Ribulose 5-phosphate + CO2 + NADPH + H+ (R01528, EC 1.1.1.44). Catalysed by 6-phosphogluconate dehydrogenase: gndA (GP475_05725).
6-Phospho-D-gluconate <=> D-Ribulose 5-phosphate. 6-Phospho-D-gluconate + NAD+ <=> D-Ribulose 5-phosphate + CO2 + NADH + H+ (R10221, EC 1.1.1.343). Catalysed by 6-phosphogluconate dehydrogenase: gndA.
beta-D-Glucose 6-phosphate <=> D-Glucono-1,5-lactone 6-phosphate. beta-D-Glucose 6-phosphate + NAD+ <=> D-Glucono-1,5-lactone 6-phosphate + NADH + H+ (R10907, EC 1.1.1.363). Catalysed by glucose-6-phosphate 1-dehydrogenase: GP475_06180.
alpha-D-Glucose 6-phosphate <=> beta-D-Fructose 6-phosphate (R02740, EC 5.3.1.9). Catalysed by glucose-6-phosphate isomerase: GP475_03740.
alpha-D-Glucose 6-phosphate <=> D-Fructose 6-phosphate (R13199, EC 5.3.1.9). Catalysed by glucose-6-phosphate isomerase: GP475_03740.
D-Glucose 1-phosphate <=> D-Glucose 6-phosphate (R08639, EC 5.4.2.2). Catalysed by phosphoglucomutase: GP475_09955.
D-Glucose 6-phosphate <=> D-Glucose. ATP + D-Glucose <=> ADP + D-Glucose 6-phosphate (R00299, EC 2.7.1.2). Catalysed by glucokinase: GP475_00360, GP475_07940.
D-Gluconic acid <=> 6-Phospho-D-gluconate. ATP + D-Gluconic acid <=> ADP + 6-Phospho-D-gluconate (R01737, EC 2.7.1.12). Catalysed by gluconokinase: GP475_09720.
D-Glucose 6-phosphate <=> D-Fructose 6-phosphate (R00771, EC 5.3.1.9). Catalysed by glucose-6-phosphate isomerase: GP475_03740.
D-Glucose 6-phosphate <=> 1D-myo-Inositol 3-phosphate (R07324, EC 5.5.1.4). Catalysed by myo-inositol-1-phosphate synthase: GP475_12025.
1D-myo-Inositol 3-phosphate <=> myo-Inositol. 1D-myo-Inositol 3-phosphate + H2O <=> myo-Inositol + Orthophosphate (R01187, EC 3.1.3.25). Catalysed by myo-inositol-1(or 4)-monophosphatase: GP475_06685, GP475_07575.
Starch <=> D-Glucose 1-phosphate. Starch + Orthophosphate <=> Amylose + D-Glucose 1-phosphate (R02111, EC 2.4.1.1). Catalysed by 4-alpha-glucanotransferase: malQ (GP475_08370).
Starch <=> Maltose + Dextrin. Starch <=> Dextrin + Maltose (R02112, EC 3.2.1.1). Catalysed by maltose alpha-D-glucosyltransferase / alpha-amylase: treS (GP475_08385).
Maltodextrin <=> Maltose. Maltodextrin + H2O <=> Maltose (R11262, EC 3.2.1.1). Catalysed by maltose alpha-D-glucosyltransferase / alpha-amylase: treS.
L-Homoserine <=> O-Succinyl-L-homoserine. Succinyl-CoA + L-Homoserine <=> CoA + O-Succinyl-L-homoserine (R01777, EC 2.3.1.46). Catalysed by homoserine O-acetyltransferase/O-succinyltransferase: GP475_02880.
O-Succinyl-L-homoserine <=> Succinate + L-Cystathionine. O-Succinyl-L-homoserine + L-Cysteine <=> L-Cystathionine + Succinate (R03260, EC 2.5.1.48). Catalysed by cystathionine gamma-synthase: GP475_09525.
Succinate <=> Fumarate. Quinone + Succinate <=> Hydroquinone + Fumarate (R02164, EC 1.3.5.1). Catalysed by succinate dehydrogenase flavoprotein subunit: sdhA (GP475_01775); succinate dehydrogenase iron-sulfur subunit: GP475_01780; succinate dehydrogenase cytochrome b subunit: GP475_01770.
Succinate <=> Succinyl-CoA. Succinyl-CoA + Acetate <=> Acetyl-CoA + Succinate (R10343, EC 2.8.3.18). Catalysed by succinyl-CoA:acetate CoA-transferase: GP475_10125.
L-Threonine <=> 2-Oxobutanoate. L-Threonine <=> 2-Oxobutanoate + Ammonia (R00996, EC 4.3.1.19). Catalysed by threonine dehydratase: ilvA.
Fe-coproporphyrin III <=> Coproporphyrin III. Fe-coproporphyrin III + 2 H+ <=> Coproporphyrin III + Fe2+ (R11329, EC 4.99.1.9). Catalysed by protoporphyrin/coproporphyrin ferrochelatase: GP475_06040.
Aminofructose 6-phosphate <=> Iminoerythrose 4-phosphate. Aminofructose 6-phosphate + D-Ribose 5-phosphate <=> Iminoerythrose 4-phosphate + Sedoheptulose 7-phosphate (R06590, EC 2.2.1.1). Catalysed by transketolase: GP475_06170.
AMP <=> ADP. ATP + AMP <=> 2 ADP (R00127, EC 2.7.4.3). Catalysed by adenylate kinase: GP475_02465.
IMP <=> 1-(5'-Phosphoribosyl)-5-formamido-4-imidazolecarboxamide. IMP + H2O <=> 1-(5'-Phosphoribosyl)-5-formamido-4-imidazolecarboxamide (R01127, EC 3.5.4.10). Catalysed by phosphoribosylaminoimidazolecarboxamide formyltransferase / IMP cyclohydrolase: purH (GP475_03790).
IMP <=> Xanthosine 5'-phosphate. IMP + NAD+ + H2O <=> Xanthosine 5'-phosphate + NADH + H+ (R01130, EC 1.1.1.205). Catalysed by IMP dehydrogenase: guaB (GP475_02760), GP475_02765.
Xanthosine 5'-phosphate <=> Xanthine. Xanthosine 5'-phosphate + Diphosphate <=> Xanthine + 5-Phospho-alpha-D-ribose 1-diphosphate (R02142, EC 2.4.2.8). Catalysed by hypoxanthine phosphoribosyltransferase: hpt (GP475_10720).
Xanthosine 5'-phosphate <=> Xanthosine. Xanthosine 5'-phosphate + H2O <=> Xanthosine + Orthophosphate (R02719, EC 3.1.3.5). Catalysed by 5'-nucleotidase: GP475_08205.
Xanthosine <=> Xanthine. Xanthosine + H2O <=> Xanthine + D-Ribose (R02143, EC 3.2.2.1). Catalysed by purine nucleosidase: GP475_01195.
Xanthosine <=> Xanthine. Xanthosine + Orthophosphate <=> Xanthine + alpha-D-Ribose 1-phosphate (R02297, EC 2.4.2.1). Catalysed by purine-nucleoside phosphorylase: deoD (GP475_07400).
L-Asparagine <=> L-Aspartate. L-Asparagine + H2O <=> L-Aspartate + Ammonia (R00485, EC 3.5.1.1). Catalysed by L-asparaginase: GP475_09085.
L-Asparagine <=> L-Aspartate. ATP + L-Aspartate + L-Glutamine + H2O <=> AMP + Diphosphate + L-Asparagine + L-Glutamate (R00578, EC 6.3.5.4). Catalysed by asparagine synthase (glutamine-hydrolysing): asnB (GP475_07990).
(S)-Lactate <=> Pyruvate. (S)-Lactate + NAD+ <=> Pyruvate + NADH + H+ (R00703, EC 1.1.1.27). Catalysed by L-lactate dehydrogenase: GP475_03695, GP475_11865.
Ethanol <=> Acetaldehyde. Ethanol + NAD+ <=> Acetaldehyde + NADH + H+ (R00754, EC 1.1.1.1). Catalysed by alcohol dehydrogenase, propanol-preferring: GP475_09145.
5-Phosphoribosylamine <=> 5-Phospho-alpha-D-ribose 1-diphosphate. 5-Phosphoribosylamine + Diphosphate + L-Glutamate <=> L-Glutamine + 5-Phospho-alpha-D-ribose 1-diphosphate + H2O (R01072, EC 2.4.2.14). Catalysed by amidophosphoribosyltransferase: GP475_10200.
L-Leucine <=> 4-Methyl-2-oxopentanoate. L-Leucine + 2-Oxoglutarate <=> 4-Methyl-2-oxopentanoate + L-Glutamate (R01090, EC 2.6.1.42). Catalysed by branched-chain amino acid aminotransferase: GP475_08010.
beta-D-Glucose <=> beta-D-Glucose 6-phosphate. ATP + beta-D-Glucose <=> ADP + beta-D-Glucose 6-phosphate (R01600, EC 2.7.1.2). Catalysed by glucokinase: GP475_00360, GP475_07940.
beta-D-Glucose <=> beta-D-Glucose 6-phosphate. Polyphosphate + beta-D-Glucose <=> Polyphosphate + beta-D-Glucose 6-phosphate (R02187, EC 2.7.1.63). Catalysed by polyphosphate glucokinase: GP475_06690.
Apo-[acyl-carrier protein] <=> Acyl-carrier protein. CoA + Apo-[acyl-carrier protein] <=> Adenosine 3',5'-bisphosphate + Acyl-carrier protein (R01625, EC 2.7.8.7). Catalysed by holo-[acyl-carrier protein] synthase: GP475_09745; enterobactin synthetase component D / holo-[acyl-carrier protein] synthase: GP475_07150.
alpha-D-Glucose <=> alpha-D-Glucose 6-phosphate. ATP + alpha-D-Glucose <=> ADP + alpha-D-Glucose 6-phosphate (R01786, EC 2.7.1.2). Catalysed by glucokinase: GP475_00360, GP475_07940.
alpha-D-Glucose <=> alpha-D-Glucose 6-phosphate. Polyphosphate + alpha-D-Glucose <=> Polyphosphate + alpha-D-Glucose 6-phosphate (R02189, EC 2.7.1.63). Catalysed by polyphosphate glucokinase: GP475_06690.
N-Acetylornithine <=> N-Acetyl-L-glutamate 5-semialdehyde. N-Acetylornithine + 2-Oxoglutarate <=> N-Acetyl-L-glutamate 5-semialdehyde + L-Glutamate (R02283, EC 2.6.1.11). Catalysed by acetylornithine/N-succinyldiaminopimelate aminotransferase: GP475_05510.
Bilirubin beta-diglucuronide <=> D-Urobilinogen. Bilirubin beta-diglucuronide + 2 H2O + 3 Reduced acceptor <=> D-Urobilinogen + 2 D-Glucuronate + 3 Acceptor (R04979, EC 3.2.1.31). Catalysed by beta-glucuronidase: uidA (GP475_05245).
Prunasin <=> Mandelonitrile. Prunasin + H2O <=> Mandelonitrile + D-Glucose (R02558, EC 3.2.1.21). Catalysed by beta-glucosidase: GP475_10090.
Prunasin <=> Amygdalin. Prunasin + D-Glucose <=> Amygdalin + H2O (R02985, EC 3.2.1.21). Catalysed by beta-glucosidase: GP475_10090.
(S)-3-Hydroxybutanoyl-CoA <=> Crotonoyl-CoA. (S)-3-Hydroxybutanoyl-CoA <=> Crotonoyl-CoA + H2O (R03026, EC 4.2.1.17). Catalysed by enoyl-CoA hydratase: GP475_00610.
5-Phosphoribosylamine <=> 5'-Phosphoribosylglycinamide. ATP + 5-Phosphoribosylamine + Glycine <=> ADP + Orthophosphate + 5'-Phosphoribosylglycinamide (R04144, EC 6.3.4.13). Catalysed by phosphoribosylamine---glycine ligase: purD (GP475_10275).
5'-Phosphoribosylglycinamide <=> 5'-Phosphoribosyl-N-formylglycinamide. 10-Formyltetrahydrofolate + 5'-Phosphoribosylglycinamide <=> Tetrahydrofolate + 5'-Phosphoribosyl-N-formylglycinamide (R04325, EC 2.1.2.2). Catalysed by phosphoribosylglycinamide formyltransferase 1: GP475_03785.
5'-Phosphoribosyl-N-formylglycinamide <=> 2-(Formamido)-N1-(5'-phosphoribosyl)acetamidine. ATP + 5'-Phosphoribosyl-N-formylglycinamide + L-Glutamine + H2O <=> ADP + Orthophosphate + 2-(Formamido)-N1-(5'-phosphoribosyl)acetamidine + L-Glutamate (R04463, EC 6.3.5.3). Catalysed by phosphoribosylformylglycinamidine synthase subunit PurS: purS (GP475_10255); phosphoribosylformylglycinamidine synthase subunit PurQ / glutaminase: purQ; phosphoribosylformylglycinamidine synthase subunit PurL: purL (GP475_10245).
2-(Formamido)-N1-(5'-phosphoribosyl)acetamidine <=> Aminoimidazole ribotide. ATP + 2-(Formamido)-N1-(5'-phosphoribosyl)acetamidine <=> ADP + Orthophosphate + Aminoimidazole ribotide (R04208, EC 6.3.3.1). Catalysed by phosphoribosylformylglycinamidine cyclo-ligase: GP475_10195.
Aminoimidazole ribotide <=> 5-Carboxyamino-1-(5-phospho-D-ribosyl)imidazole. ATP + Aminoimidazole ribotide + HCO3- <=> ADP + Orthophosphate + 5-Carboxyamino-1-(5-phospho-D-ribosyl)imidazole (R07404, EC 6.3.4.18). Catalysed by 5-(carboxyamino)imidazole ribonucleotide synthase: GP475_03085.
5-Carboxyamino-1-(5-phospho-D-ribosyl)imidazole <=> 1-(5-Phospho-D-ribosyl)-5-amino-4-imidazolecarboxylate (R07405, EC 5.4.99.18). Catalysed by 5-(carboxyamino)imidazole ribonucleotide mutase: purE (GP475_03090).
1-(5-Phospho-D-ribosyl)-5-amino-4-imidazolecarboxylate <=> 1-(5'-Phosphoribosyl)-5-amino-4-(N-succinocarboxamide)-imidazole. ATP + 1-(5-Phospho-D-ribosyl)-5-amino-4-imidazolecarboxylate + L-Aspartate <=> ADP + Orthophosphate + 1-(5'-Phosphoribosyl)-5-amino-4-(N-succinocarboxamide)-imidazole (R04591, EC 6.3.2.6). Catalysed by phosphoribosylaminoimidazole-succinocarboxamide synthase: GP475_10265.
1-(5'-Phosphoribosyl)-5-amino-4-(N-succinocarboxamide)-imidazole <=> 1-(5'-Phosphoribosyl)-5-amino-4-imidazolecarboxamide. 1-(5'-Phosphoribosyl)-5-amino-4-(N-succinocarboxamide)-imidazole <=> Fumarate + 1-(5'-Phosphoribosyl)-5-amino-4-imidazolecarboxamide (R04559, EC 4.3.2.2). Catalysed by adenylosuccinate lyase: GP475_10270.
1-(5'-Phosphoribosyl)-5-amino-4-imidazolecarboxamide <=> 1-(5'-Phosphoribosyl)-5-formamido-4-imidazolecarboxamide. 10-Formyltetrahydrofolate + 1-(5'-Phosphoribosyl)-5-amino-4-imidazolecarboxamide <=> Tetrahydrofolate + 1-(5'-Phosphoribosyl)-5-formamido-4-imidazolecarboxamide (R04560, EC 2.1.2.3). Catalysed by phosphoribosylaminoimidazolecarboxamide formyltransferase / IMP cyclohydrolase: purH.
5'-Phosphoribosylglycinamide <=> 5'-Phosphoribosyl-N-formylglycinamide. Formate + ATP + 5'-Phosphoribosylglycinamide <=> ADP + Orthophosphate + 5'-Phosphoribosyl-N-formylglycinamide (R06974, EC 6.3.1.21). Catalysed by phosphoribosylglycinamide formyltransferase 2: purT (GP475_11075).
(2S,3S)-3-Hydroxy-2-methylbutanoyl-CoA <=> 2-Methylbut-2-enoyl-CoA. (2S,3S)-3-Hydroxy-2-methylbutanoyl-CoA <=> 2-Methylbut-2-enoyl-CoA + H2O (R04204, EC 4.2.1.17). Catalysed by enoyl-CoA hydratase: GP475_00610.
2-Octaprenyl-6-methoxy-1,4-benzoquinone <=> 2-Octaprenyl-3-methyl-6-methoxy-1,4-benzoquinone. 2-Octaprenyl-6-methoxy-1,4-benzoquinone + S-Adenosyl-L-methionine <=> 2-Octaprenyl-3-methyl-6-methoxy-1,4-benzoquinone + S-Adenosyl-L-homocysteine (R04990). Catalysed by demethylmenaquinone methyltransferase / 2-methoxy-6-polyprenyl-1,4-benzoquinol methylase: GP475_02055.
Very-long-chain acyl-CoA <=> Very-long-chain alpha-carboxyacyl-CoA. ATP + Very-long-chain acyl-CoA + HCO3- <=> ADP + Orthophosphate + Very-long-chain alpha-carboxyacyl-CoA (R13256, EC 6.4.1.-). Catalysed by acetyl-CoA/propionyl-CoA/long-chain acyl-CoA carboxylase, biotin carboxylase, biotin carboxyl carrier protein: GP475_03030; long-chain acyl-CoA carboxylase carboxyl transferase subunit: GP475_11615; propionyl-CoA/long-chain acyl-CoA carboxylase carboxyl transferase subunit: GP475_03065, GP475_03070; acyl-CoA carboxylase epsilon subunit: GP475_03060.
Meromycolic acid <=> Meromycoloyl-[acp Pks13]. ATP + Meromycolic acid + Acyl-carrier protein <=> AMP + Diphosphate + Meromycoloyl-[acp Pks13] (R13274, EC 6.2.1.-). Catalysed by fatty acyl-AMP ligase FadD32: GP475_11625.
Trehalose mycolic-beta-ketoester <=> Trehalose monomycolate. Trehalose monomycolate + NADP+ <=> Trehalose mycolic-beta-ketoester + NADPH + H+ (R13276). Catalysed by mycolic acid reductase: GP475_09580.
Trehalose monomycolate <=> Trehalose dimycolate + alpha,alpha-Trehalose. 2 Trehalose monomycolate <=> alpha,alpha-Trehalose + Trehalose dimycolate (R13277, EC 2.3.1.122). Catalysed by diacylglycerol O-acyltransferase / trehalose O-mycolyltransferase / mycolyltransferase Ag85: GP475_11645.
Links Sinigrin and Sinigrin-6-phosphate. Sinigrin + Protein N(pi)-phospho-L-histidine <=> Sinigrin-6-phosphate + Protein histidine (R13791, EC 2.7.1.-). Catalysed by beta-glucoside PTS system EIICBA component: GP475_00405, GP475_02120, GP475_05405.
UDP-glucose <=> D-Glucose 1-phosphate. UTP + D-Glucose 1-phosphate <=> Diphosphate + UDP-glucose (R00289, EC 2.7.7.9). Catalysed by UTP--glucose-1-phosphate uridylyltransferase: GP475_03890.
Sucrose <=> D-Fructose. Sucrose + H2O <=> D-Fructose + D-Glucose (R00801, EC 3.2.1.26). Catalysed by beta-fructofuranosidase: GP475_04585.
UDP-glucose <=> alpha,alpha'-Trehalose 6-phosphate. UDP-glucose + alpha-D-Glucose 6-phosphate <=> UDP + alpha,alpha'-Trehalose 6-phosphate (R02737, EC 2.4.1.15). Catalysed by trehalose 6-phosphate synthase: GP475_10430.
alpha,alpha'-Trehalose 6-phosphate <=> alpha,alpha-Trehalose. alpha,alpha'-Trehalose 6-phosphate + H2O <=> alpha,alpha-Trehalose + Orthophosphate (R02778, EC 3.1.3.12). Catalysed by trehalose 6-phosphate phosphatase: otsB (GP475_10440).
Enzyme N6-(dihydrolipoyl)lysine + NAD+ <=> Enzyme N6-(lipoyl)lysine + NADH + H+ (R07618, EC 1.8.1.4). Catalysed by dihydrolipoyl dehydrogenase: lpdA.
Sinigrin-6-phosphate + H2O <=> Allyl isothiocyanate + Sulfate + D-Glucose 6-phosphate (R13792, EC 3.2.1.86). Catalysed by 6-phospho-beta-glucosidase: GP475_00400.

Other genes on the map:
GP475_11620: alpha/beta fold hydrolase [K12437]

Modules complete in this genome:
Valine/isoleucine biosynthesis, pyruvate => valine / 2-oxobutanoate => isoleucine (M00019)
Cysteine biosynthesis, serine => cysteine (M00021)
Shikimate pathway, phosphoenolpyruvate + erythrose-4P => chorismate (M00022)
Tryptophan biosynthesis, chorismate => tryptophan (M00023)
C10-C20 isoprenoid biosynthesis, bacteria (M00364)
C10-C20 isoprenoid biosynthesis, archaea (M00365)
Histidine biosynthesis, PRPP => histidine (M00026)
Threonine biosynthesis, aspartate => homoserine => threonine (M00018)
C5 isoprenoid biosynthesis, non-mevalonate pathway (M00096)
Leucine biosynthesis, 2-oxoisovalerate => 2-oxoisocaproate (M00432)
dTDP-L-Rha biosynthesis, Glc-1P => dTDP-L-Rha (M00793)

Related pathways:
Glycolysis / Gluconeogenesis; Citrate cycle (TCA cycle); Pentose phosphate pathway; Ascorbate and aldarate metabolism; Mycolic acid biosynthesis; Ubiquinone and other terpenoid-quinone biosynthesis; Arginine biosynthesis; Purine metabolism; Alanine, aspartate and glutamate metabolism; Glycine, serine and threonine metabolism; Monobactam biosynthesis; Cysteine and methionine metabolism; Valine, leucine and isoleucine degradation; Valine, leucine and isoleucine biosynthesis; Lysine biosynthesis; Carbapenem biosynthesis; Histidine metabolism; Tryptophan metabolism; Phenylalanine, tyrosine and tryptophan biosynthesis; Novobiocin biosynthesis; Cyanoamino acid metabolism; Starch and sucrose metabolism; Streptomycin biosynthesis; Polyketide sugar unit biosynthesis; Acarbose and validamycin biosynthesis; Glycerophospholipid metabolism; alpha-Linolenic acid metabolism; Glyoxylate and dicarboxylate metabolism; Butanoate metabolism; Riboflavin metabolism; Pantothenate and CoA biosynthesis; Porphyrin metabolism; Terpenoid backbone biosynthesis; Biosynthesis of various plant secondary metabolites; Biosynthesis of siderophore group nonribosomal peptides
